AGORA 1.03 Fusobacterium ulcerans ATCC 49185: Reactions with no subsystem
Organism: Fusobacterium ulcerans ATCC 49185
8 reactions and 14 genes.

1. ATP synthase (four protons for one ATP)
   ADP [cytosol] + 4 H+ [extracellular space] + phosphate [cytosol] → ATP [cytosol] + H2O [cytosol] + 3 H+ [cytosol]
   Genes: (469617.3.peg.1613 and 469617.3.peg.2972 and 469617.3.peg.2974 and 469617.3.peg.2975 and 469617.3.peg.2976 and 469617.3.peg.2977 and 469617.3.peg.2978 and 469617.3.peg.2979) or (469617.3.peg.2972 and 469617.3.peg.2973 and 469617.3.peg.2974 and 469617.3.peg.2975 and 469617.3.peg.2976 and 469617.3.peg.2977 and 469617.3.peg.2978 and 469617.3.peg.2979)

2. Ferricytochrome-c:Fe2+ oxidoreductase
   Fe2+ + Ferricytochrome c → Fe3+ + Ferrocytochrome C  (cytosol)

3. biomass525
   0.0078094 acyl carrier protein + 0.092476 Peptidoglycan polymer (n subunits) + 0.50006 L-alanine + 0.0078094 S-Adenosyl-L-methionine + 0.28827 L-argininium(1+) + 0.23468 L-asparagine + 0.23468 L-aspartate(1-) + 40.1701 ATP + 0.0078094 calcium(2+) + 0.0078094 Chloride + 0.0078094 CoA + 0.0078094 Co2+ + 0.12988 CTP + 0.0078094 Cu2+ + 0.08898 L-cysteine + 0.011747 dATP + 0.011747 dCTP + 0.011747 dGTP + DNA replication + 0.011747 dTTP + 0.0078094 FAD + 0.0078094 Fe2+ + 0.0078094 Fe3+ + 0.25601 L-glutamine + 0.25601 L-glutamate(1-) + 0.5958 Glycine + 0.2091 GTP + 34.7965 H2O + 0.092623 L-histidine + 0.28255 L-isoleucine + 0.0078094 potassium + 0.43866 L-leucine + 0.33355 L-lysinium(1+) + 0.14934 L-methionine + 0.0078094 magnesium + 0.0078094 Mn2+ + 0.0078094 NAD+ + 0.0078094 NADP+ + 0.18056 L-phenylalanine + 0.21543 L-proline + Protein biosynthesis + 0.0078094 Pyridoxal 5-phosphate + 0.0078094 Riboflavin + RNA transcription + 0.2097 L-serine + 0.0078094 sulfate + 0.24665 L-threonine + 0.055157 L-tryptophan + 0.13425 L-tyrosine + 0.092476 Undecaprenyl diphosphate + 0.14027 UTP + 0.4116 L-valine + 0.0078094 Zinc → 0.092476 Peptidoglycan polymer (n-1 subunits) + 40 ADP + 0.0078094 apoprotein + Produced biomass + 40 H+ + 39.9922 phosphate + 0.6024 Diphosphate  (cytosol)

4. NADH dehydrogenase (menaquinone-8 & 0 protons)
   H+ + Menaquinone 8 + NADH → Menaquinol 8 + NAD+  (cytosol)
   Genes: 469617.3.peg.1893 or 469617.3.peg.949

5. NADH dehydrogenase (ubiquinone-8 )
   H+ + NADH + Ubiquinone-8 → NAD+ + Ubiquinol-8  (cytosol)
   Genes: 469617.3.peg.1893 or 469617.3.peg.949

6. NADH dehydrogenase (demethylmenaquinone-8 & 0 protons)
   2-Demethylmenaquinone 8 + H+ + NADH → 2-Demethylmenaquinol 8 + NAD+  (cytosol)
   Genes: 469617.3.peg.1893 or 469617.3.peg.949

7. nitrite Reductase (NADH), EC 1.7.1.15, 1.7.1.4
   5 H+ + 3 NADH + Nitrite → 2 H2O + 3 NAD+ + Ammonium  (cytosol)
   Genes: 469617.3.peg.1112 and 469617.3.peg.1113 and 469617.3.peg.1114

8. Nitrite reductase (NADP), EC 1.7.1.4
   5 H+ + 3 NADPH + Nitrite → 2 H2O + 3 NADP+ + Ammonium  (cytosol)
   Genes: 469617.3.peg.1113 and 469617.3.peg.1114

Genes: 469617.3.peg.1613, 469617.3.peg.2972, 469617.3.peg.2974, 469617.3.peg.2975, 469617.3.peg.2976, 469617.3.peg.2977, 469617.3.peg.2978, 469617.3.peg.2979, 469617.3.peg.2973, 469617.3.peg.1893, 469617.3.peg.949, 469617.3.peg.1112, 469617.3.peg.1113, 469617.3.peg.1114